Recon3D_copy (cdanielmachado/fluxbound): Sphingolipid metabolism
Organism: Homo sapiens
135 reactions and 127 genes.
The model file names no subsystems; reactions are grouped by the subsystem or pathway that their identifiers have in BiGG, VMH, KEGG or MetaCyc, so a group may be only a fragment of its pathway.

1. Lactosylceramide 4-alpha-galactosyltransferase
   Galactosyl glucosyl ceramide + UDPgalactose -> H+ + Trihexosyl ceramide (homo sapiens) + UDP  (cytosol)
   Genes: A4GALT
   MetaNetX MNXR95128

2. UDP-GlcNAc:betaGal beta-1,3-N-acetylglucosaminyltransferase 3, Golgi apparatus
   Glucocerebroside (homo sapiens) + UDPgalactose -> Galactosyl glucosyl ceramide + H+ + UDP  (golgi apparatus)
   Genes: B3GNT3
   MetaNetX MNXR96197

3. Lactosylceramide 4-alpha-galactosyltransferase
   Galactosyl glucosyl ceramide + UDPgalactose -> H+ + Trihexosyl ceramide (homo sapiens) + UDP  (golgi apparatus)
   Genes: A4GALT
   MetaNetX MNXR95128

4. Beta-1,3-galactosyltransferase 3
   Trihexosyl ceramide (homo sapiens) + UDP-N-acetyl-D-galactosamine -> Globoside (homo sapiens) + H+ + UDP  (golgi apparatus)
   Genes: B3GALNT1 or B3GALNT1 or B3GALNT1 or B3GALNT1
   MetaNetX MNXR96155

5. Globoside alpha-1,3-N-acetylgalactosaminyltransferase 1
   Globoside (homo sapiens) + UDP-N-acetyl-D-galactosamine -> Alpha GalNAc globoside (homo sapiens) + H+ + UDP  (golgi apparatus)
   Genes: GBGT1
   MetaNetX MNXR100055

6. Beta-1,3-galactosyltransferase 5
   Globoside (homo sapiens) + UDPgalactose -> Galactosylgloboside (homo sapiens) + H+ + UDP  (golgi apparatus)
   Genes: B3GALT5 or B3GALT5 or B3GALT5 or B3GALT5 or B3GALT5
   MetaNetX MNXR96165

7. UDP-GlcNAc:betaGal beta-1,3-N-acetylglucosaminyltransferase 3, Golgi apparatus
   Galactosylgloboside (homo sapiens) + UDP-N-acetyl-D-glucosamine -> GlcNAc-Gal globoside (homo sapiens) + H+ + UDP  (golgi apparatus)
   Genes: B3GNT3
   MetaNetX MNXR96188

8. UDP-GlcNAc:betaGal beta-1,3-N-acetylglucosaminyltransferase 3, Golgi apparatus
   GlcNAc-Gal globoside (homo sapiens) + UDPgalactose -> Gal-GlcNAc-Gal globoside (homo sapiens) + H+ + UDP  (golgi apparatus)
   Genes: B3GNT3
   MetaNetX MNXR96190

9. Galactoside 2-alpha-L-fucosyltransferase 1
   Galactosylgloboside (homo sapiens) + GDP-L-fucose -> Fucosyl galactosylgloboside (homo sapiens) + GDP + H+  (golgi apparatus)
   Genes: FUT1
   MetaNetX MNXR99719

10. Beta-galactoside alpha-2,3-sialyltransferase, Golgi apparatus
   CMP-N-acetylneuraminate + Galactosylgloboside (homo sapiens) -> Sialyl galactosylgloboside (homo sapiens) + CMP + H+  (golgi apparatus)
   Genes: ST3GAL2
   MetaNetX MNXR104389

11. Alpha-N-acetylgalactosaminide alpha-2,6-sialyltransferase 2
   Sialyl galactosylgloboside (homo sapiens) + CMP-N-acetylneuraminate -> Sialyl (1,3) sialyl (2,6) galactosylgloboside (homo sapiens) + CMP + H+  (golgi apparatus)
   Genes: ST6GALNAC2
   MetaNetX MNXR104555

12. Alpha-N-acetylgalactosaminide alpha-2,6-sialyltransferase 2
   Sialyl galactosylgloboside (homo sapiens) + CMP-N-acetylneuraminate -> Sialyl (2,3) sialyl (2,6) galactosylgloboside (homo sapiens) + CMP + H+  (golgi apparatus)
   Genes: ST6GALNAC2
   MetaNetX MNXR104557

13. Beta-galactoside alpha-2,3-sialyltransferase
   Sialyl galactosylgloboside (homo sapiens) + CMP-N-acetylneuraminate -> Disialyl galactosylgloboside (homo sapiens) + CMP + H+  (golgi apparatus)
   Genes: ST8SIA1
   MetaNetX MNXR104576

14. UDP-GlcNAc:betaGal beta-1,3-N-acetylglucosaminyltransferase 3, Golgi apparatus
   N-Acetyl-D-galactosamine + Globoside (homo sapiens) -> Beta GalNAc globoside (homo sapiens) + H2O  (golgi apparatus)
   Genes: B3GNT3
   MetaNetX MNXR96192

15. UDP-GlcNAc:betaGal beta-1,3-N-acetylglucosaminyltransferase 3, Golgi apparatus
   Trihexosyl ceramide (homo sapiens) + UDPgalactose -> Gal-Gal-Gal-Glc-Cer (homo sapiens) + H+ + UDP  (golgi apparatus)
   Genes: B3GNT3
   MetaNetX MNXR96185

16. UDP-GlcNAc:betaGal beta-1,3-N-acetylglucosaminyltransferase 3, Golgi apparatus
   Gal-Gal-Gal-Glc-Cer (homo sapiens) + UDPgalactose -> Gal-Gal-Gal-Gal-Glc-Cer (homo sapiens) + H+ + UDP  (golgi apparatus)
   Genes: B3GNT3
   MetaNetX MNXR96186

17. UDP-GlcNAc:betaGal beta-1,3-N-acetylglucosaminyltransferase 3, Golgi apparatus
   Gal-Gal-Gal-Gal-Glc-Cer (homo sapiens) + UDPgalactose -> Gal-Gal-Gal-Gal-Gal-Glc-Cer (homo sapiens) + H+ + UDP  (golgi apparatus)
   Genes: B3GNT3
   MetaNetX MNXR96187

18. Beta-1,4 N-acetylgalactosaminyltransferase
   Galactosyl glucosyl ceramide + UDP-N-acetyl-D-galactosamine -> GA2 (homo sapiens) + H+ + UDP  (golgi apparatus)
   Genes: B4GALNT1
   MetaNetX MNXR99976

19. Alpha-N-acetylgalactosaminide alpha-2,6-sialyltransferase 2
   CMP-N-acetylneuraminate + GA2 (homo sapiens) -> CMP + GM2alpha (homo sapiens) + H+  (golgi apparatus)
   Genes: ST6GALNAC2
   MetaNetX MNXR104559

20. UDP-GlcNAc:betaGal beta-1,3-N-acetylglucosaminyltransferase 3, Golgi apparatus
   GM2alpha (homo sapiens) + UDPgalactose -> GM1alpha (homo sapiens) + H+ + UDP  (golgi apparatus)
   Genes: B3GNT3
   MetaNetX MNXR96193

21. Alpha-N-acetylgalactosaminide alpha-2,6-sialyltransferase 2
   CMP-N-acetylneuraminate + GM1alpha (homo sapiens) -> CMP + GD1beta (homo sapiens) + H+  (golgi apparatus)
   Genes: ST6GALNAC2
   MetaNetX MNXR104561

22. Beta-1,3-galactosyltransferase 4
   GA2 (homo sapiens) + UDPgalactose -> GA1 (homo sapiens) + H+ + UDP  (golgi apparatus)
   Genes: B3GALT4
   MetaNetX MNXR96157

23. CMP-N-acetylneuraminate-beta-galactosamide-alpha-2,3-sialyltransferase, Golgi apparatus
   CMP-N-acetylneuraminate + GA1 (homo sapiens) -> CMP + GM1b (homo sapiens) + H+  (golgi apparatus)
   Genes: ST3GAL2
   MetaNetX MNXR104543

24. Alpha-N-Acetylgalactosaminide Alpha-2, 6-Sialyltransferase 3
   CMP-N-acetylneuraminate + GM1b (homo sapiens) -> CMP + GD1a (homo sapiens) + H+  (golgi apparatus)
   Genes: ST6GALNAC3 or ST6GALNAC6 or ST6GALNAC5

25. Beta-galactoside alpha-2,3-sialyltransferase
   CMP-N-acetylneuraminate + GD1a (homo sapiens) -> CMP + GT1a (homo sapiens) + H+  (golgi apparatus)
   Genes: ST8SIA5
   MetaNetX MNXR104584

26. Sialytransferase 7 ((alpha-N-acetylneuraminyl 2,3-betagalactosyl-1,3)-N-acetyl galactosaminide alpha-2,6-sialytransferase) F
   CMP-N-acetylneuraminate + GD1a (homo sapiens) -> CMP + GT1aalpha (homo sapiens) + H+  (golgi apparatus)
   Genes: ST6GALNAC2
   MetaNetX MNXR104573

27. Alpha-N-acetylgalactosaminide alpha-2,6-sialyltransferase 2
   CMP-N-acetylneuraminate + GT1aalpha (homo sapiens) -> CMP + GQ1balpha (homo sapiens) + H+  (golgi apparatus)
   Genes: ST6GALNAC2
   MetaNetX MNXR104565

28. Beta-galactoside alpha-2,3-sialyltransferase
   CMP-N-acetylneuraminate + GM1b (homo sapiens) -> CMP + GD1c (homo sapiens) + H+  (golgi apparatus)
   Genes: ST8SIA5
   MetaNetX MNXR104586

29. Lactosylceramide alpha-2,3-sialyltransferase, Golgi apparatus
   CMP-N-acetylneuraminate + Galactosyl glucosyl ceramide -> CMP + Ganglioside GM3 (homo sapiens) + H+  (golgi apparatus)
   Genes: ST3GAL5
   MetaNetX MNXR104391

30. Beta-1,4 N-acetylgalactosaminyltransferase
   Ganglioside GM3 (homo sapiens) + UDP-N-acetyl-D-galactosamine -> Ganglioside GM2 (homo sapiens) + H+ + UDP  (golgi apparatus)
   Genes: B4GALNT1
   MetaNetX MNXR99978

31. Beta-1,3-galactosyltransferase 4
   Ganglioside GM2 (homo sapiens) + UDPgalactose -> Ganglioside GM1 (homo sapiens) + H+ + UDP  (golgi apparatus)
   Genes: B3GALT4
   MetaNetX MNXR96159

32. CMP-N-acetylneuraminate-beta-galactosamide-alpha-2,3-sialyltransferase, Golgi apparatus
   CMP-N-acetylneuraminate + Ganglioside GM1 (homo sapiens) -> CMP + GD1a (homo sapiens) + H+  (golgi apparatus)
   Genes: ST3GAL2
   MetaNetX MNXR104545

33. Beta-galactoside alpha-2,3-sialyltransferase
   CMP-N-acetylneuraminate + Ganglioside GM3 (homo sapiens) -> CMP + GD3 (homo sapiens) + H+  (golgi apparatus)
   Genes: ST8SIA1
   MetaNetX MNXR104578

34. Beta-1,4 N-acetylgalactosaminyltransferase
   GD3 (homo sapiens) + UDP-N-acetyl-D-galactosamine -> GD2 (homo sapiens) + H+ + UDP  (golgi apparatus)
   Genes: B4GALNT1
   MetaNetX MNXR99980

35. Beta-1,3-galactosyltransferase 4
   GD2 (homo sapiens) + UDPgalactose -> GD1b (homo sapiens) + H+ + UDP  (golgi apparatus)
   Genes: B3GALT4
   MetaNetX MNXR96161

36. CMP-N-acetylneuraminate-beta-galactosamide-alpha-2,3-sialyltransferase, Golgi apparatus
   CMP-N-acetylneuraminate + GD1b (homo sapiens) -> CMP + GT1b (homo sapiens) + H+  (golgi apparatus)
   Genes: ST3GAL2
   MetaNetX MNXR104547

37. Sialytransferase 7 ((alpha-N-acetylneuraminyl 2,3-betagalactosyl-1,3)-N-acetyl galactosaminide alpha-2,6-sialytransferase) F
   CMP-N-acetylneuraminate + GT1b (homo sapiens) -> CMP + GQ1balpha (homo sapiens) + H+  (golgi apparatus)
   Genes: ST6GALNAC6
   MetaNetX MNXR104574

38. Beta-galactoside alpha-2,3-sialyltransferase
   CMP-N-acetylneuraminate + GT1b (homo sapiens) -> CMP + GQ1b (homo sapiens) + H+  (golgi apparatus)
   Genes: ST8SIA5
   MetaNetX MNXR104582

39. Ganglioside O-acetylation
   Acetyl-CoA + GD3 (homo sapiens) -> CoA + 9-O-Acetylated GD3 (homo sapiens)  (golgi apparatus)
   Genes: SLC33A1
   MetaNetX MNXR100036

40. Beta-galactoside alpha-2,3-sialyltransferase
   CMP-N-acetylneuraminate + GD3 (homo sapiens) -> CMP + GT3 (homo sapiens) + H+  (golgi apparatus)
   Genes: ST8SIA5
   MetaNetX MNXR104580

41. Beta-1,4 N-acetylgalactosaminyltransferase
   GT3 (homo sapiens) + UDP-N-acetyl-D-galactosamine -> GT2 (homo sapiens) + H+ + UDP  (golgi apparatus)
   Genes: B4GALNT1
   MetaNetX MNXR99982

42. Beta-1,3-galactosyltransferase 4
   GT2 (homo sapiens) + UDPgalactose -> GT1c (homo sapiens) + H+ + UDP  (golgi apparatus)
   Genes: B3GALT4
   MetaNetX MNXR96163

43. Alpha-N-acetylgalactosaminide alpha-2,6-sialyltransferase 2
   CMP-N-acetylneuraminate + GT1c (homo sapiens) -> CMP + GQ1c (homo sapiens) + H+  (golgi apparatus)
   Genes: ST6GALNAC2
   MetaNetX MNXR104567

44. Alpha-N-acetylgalactosaminide alpha-2,6-sialyltransferase 2
   CMP-N-acetylneuraminate + GQ1c (homo sapiens) -> CMP + GP1c (homo sapiens) + H+  (golgi apparatus)
   Genes: ST6GALNAC2
   MetaNetX MNXR104569

45. Beta-galactoside alpha-2,3-sialyltransferase
   CMP-N-acetylneuraminate + GQ1c (homo sapiens) -> CMP + GP1c alpha (homo sapiens) + H+  (golgi apparatus)
   Genes: ST8SIA5
   MetaNetX MNXR104588

46. Ganglioside O-acetylation
   Acetyl-CoA + GT3 (homo sapiens) -> CoA + 9-O-Acetylated GT3 (homo sapiens)  (golgi apparatus)
   Genes: SLC33A1
   MetaNetX MNXR100038

47. Galactosidase, alpha
   Digalactosylceramide + H2O -> D-Galactose + Galactocerebroside (homo sapiens)  (lysosome)
   Genes: GLA
   MetaNetX MNXR100150

48. Galactocerebrosidase
   Galactocerebroside (homo sapiens) + H2O -> Ceramide (homo sapiens) + D-Galactose  (lysosome)
   Genes: GALC
   MetaNetX MNXR99954

49. N-acylsphingosine amidohydrolase
   Ceramide (homo sapiens) + H2O -> Rtotal c + Sphingosine cytosol  (lysosome)
   Genes: ASAH1 or ASAH1
   MetaNetX MNXR138063

50. N-acetylgalactosaminidase, beta-
   Beta GalNAc globoside (homo sapiens) + H+ + UDP -> Globoside (homo sapiens) + UDP-N-acetyl-D-galactosamine  (lysosome)
   MetaNetX MNXR101901

51. Sphingoid base-phosphate phosphatase (sphinganine 1-phosphatase), endoplasmic reticulum, EC 3.1.3.4
   H2O + Sphingosine 1-phosphate -> Phosphate + Sphingosine cytosol  (endoplasmic reticulum)
   Genes: SGPP1
   MetaNetX MNXR104282

52. Sphingosine-1-phosphate lyase
   H2O + Sphingosine 1-phosphate -> Ethanolamine phosphate + H+ + Hexadecanoate (n-C16:0)  (endoplasmic reticulum)
   Genes: SGPL1
   MetaNetX MNXR104366

53. Ceramide glucosyltransferase
   Ceramide (homo sapiens) + UDPglucose -> Glucocerebroside (homo sapiens) + H+ + UDP  (endoplasmic reticulum)
   Genes: UGCG
   MetaNetX MNXR143434

54. HMR 0765
   Glucocerebroside (homo sapiens) + UDPgalactose -> Galactosyl glucosyl ceramide + H+ + UDP  (endoplasmic reticulum)
   Genes: GLT8D1 or B4GALT7 or PIGV or PIGB or POMGNT1 or B4GALT1 or UGGT2 or GALNTL5 or GALNT7 or B4GALT2 or A4GNT or B4GALT6 or PIGZ or GLT8D2 or B4GALT4 or GCNT7 or STT3A or UGGT1 or B4GALNT3 or PIGM or OGT or GBGT1 or B3GNT7 or B4GALT5 or B4GALT3 or B3GALT2 or B3GALNT2 or POGLUT1 or STT3B or B4GALNT2 or MGAT5B or B3GNT2 or B3GALT1 or FUT9 or POFUT3 or QTGAL or B3GNT4 or B3GNT5 or B3GNT8 or B3GNT3 or FUT7 or B4GALNT4 or B3GALT5 or B3GLCT or ALG1L1P or FUT4 or POFUT4 or B3GNT6 or GLT6D1 or MGAT4D or GCNT2P1 or B3GNT9 or ALG1L2

55. S-Adenosyl-L-methionine:methylethanolamine phosphate N-methyltransferase Glycerophospholipid metabolism EC:2.1.1.103
   N-methylethanolaminium phosphate(1-) + S-Adenosyl-L-methionine <-> Phosphodimethylethanolamine + S-Adenosyl-L-homocysteine + 2 H+  (cytosol)
   Rhea 25322, 25323; KEGG R06868; MetaNetX MNXR105385

56. S-Adenosyl-L-methionine:phosphodimethylethanolamine N-methyltransferase Glycerophospholipid metabolism EC:2.1.1.103
   Phosphodimethylethanolamine + S-Adenosyl-L-methionine <-> S-Adenosyl-L-homocysteine + Choline phosphate  (cytosol)
   Rhea 25327, 25328; KEGG R06869; MetaNetX MNXR105386

57. Alkaline Ceramidase 3 (Acer3) Or Alkaline Ceramidase 2 (Acer2)
   H2O + Phytoceramide -> Rtotal c + Phytosphingosine  (golgi apparatus)
   Genes: ACER3 or ACER2

58. Beta-Galactosidase, Lysosomal
   GA1 (homo sapiens) + H2O -> GA2 (homo sapiens) + D-Galactose  (lysosome)
   Genes: (CTSA and GLB1 and GALNS and NEU1 and PSAP) or (CTSA and GLB1 and GALNS and NEU1 and GM2A) or (CTSA and GLB1 and PSAP) or (CTSA and GLB1 and GM2A)

59. Hexosaminidase A;Lysosomal Or Hexosaminidase B;Lysosomal
   GA2 (homo sapiens) + H2O -> N-Acetyl-D-galactosamine + Galactosyl glucosyl ceramide  (lysosome)
   Genes: (HEXA and HEXB and GM2A) or (HEXB and GM2A)

60. Beta-galactosidase
   Galactosyl glucosyl ceramide + H2O -> D-Galactose + Glucocerebroside (homo sapiens)  (lysosome)
   Genes: (CTSA and GLB1 and GALNS and NEU1) or (CTSA and GLB1)
   MetaNetX MNXR100152

61. Glucosylceramidase
   Glucocerebroside (homo sapiens) + H2O -> Ceramide (homo sapiens) + D-Glucose  (lysosome)
   Genes: GBA1 or GBA1 or GBA1 or GBA1 or GBA1
   MetaNetX MNXR100050

62. Beta-Galactosidase, Lysosomal
   GD1b (homo sapiens) + H2O -> D-Galactose + GD2 (homo sapiens)  (lysosome)
   Genes: GLB1

63. Hexosaminidase A, Lysosomal
   GD2 (homo sapiens) + H2O -> N-Acetyl-D-galactosamine + GD3 (homo sapiens)  (lysosome)
   Genes: HEXA and HEXB

64. Alpha-Galactosidase, Lysosomal
   H2O + Trihexosyl ceramide (homo sapiens) -> D-Galactose + Galactosyl glucosyl ceramide  (lysosome)
   Genes: GLA and PSAP

65. Sialidase, Cytosol (Neu2)
   GD1a (homo sapiens) + H2O -> N-Acetylneuraminate + Ganglioside GM1 (homo sapiens)  (cytosol)
   Genes: NEU2

66. Sialidase, Cytosol (Neu2)
   Ganglioside GM1 (homo sapiens) + H2O -> N-Acetylneuraminate + GA1 (homo sapiens)  (cytosol)
   Genes: NEU2

67. Sialidase, Cytosol (Neu2)
   GT1b (homo sapiens) + H2O -> N-Acetylneuraminate + GD1b (homo sapiens)  (cytosol)
   Genes: NEU2

68. Sialidase, Cytosol (Neu2)
   GD1b (homo sapiens) + H2O -> N-Acetylneuraminate + Ganglioside GM1 (homo sapiens)  (cytosol)
   Genes: NEU2

69. Sialidase, Cytosol (Neu2)
   Ganglioside GM2 (homo sapiens) + H2O -> N-Acetylneuraminate + GA2 (homo sapiens)  (cytosol)
   Genes: NEU2

70. Sialidase, Plasma Membrane (Neu3)
   GD1a (homo sapiens) + H2O -> N-Acetylneuraminate + Ganglioside GM1 (homo sapiens)  (extracellular space)
   Genes: NEU3

71. Sialidase, Plasma Membrane (Neu3)
   GD2 (homo sapiens) + H2O -> N-Acetylneuraminate + Ganglioside GM2 (homo sapiens)  (extracellular space)
   Genes: NEU3

72. Hexosaminidase A, Plasma Membrane
   Ganglioside GM2 (homo sapiens) + H2O -> N-Acetyl-D-galactosamine + Ganglioside GM3 (homo sapiens)  (extracellular space)
   Genes: HEXA and HEXB and GM2A

73. Alpha-N-Acetylneuraminate Alpha-2, 8-Sialyltransferase
   CMP-N-acetylneuraminate + Ganglioside GM3 (homo sapiens) -> CMP + GD3 (homo sapiens) + H+  (extracellular space)
   Genes: ST8SIA4

74. Sialidase, Plasma Membrane (Neu3)
   GD3 (homo sapiens) + H2O -> N-Acetylneuraminate + Ganglioside GM3 (homo sapiens)  (extracellular space)
   Genes: NEU3

75. Sialidase, Plasma Membrane (Neu3)
   Ganglioside GM3 (homo sapiens) + H2O -> N-Acetylneuraminate + Galactosyl glucosyl ceramide  (extracellular space)
   Genes: NEU3

76. Beta-Galactosidase, Plasma Membrane
   Galactosyl glucosyl ceramide + H2O -> D-Galactose + Glucocerebroside (homo sapiens)  (extracellular space)
   Genes: GLB1

77. Beta-Glucosidase, Plasma Membrane (Gba2)
   Glucocerebroside (homo sapiens) + H2O -> Ceramide (homo sapiens) + D-Glucose  (extracellular space)
   Genes: GBA2

78. Sphingomyelin Synthase 2
   Ceramide (homo sapiens) + Phosphatidylcholine (homo sapiens) -> Diacylglycerol (homo sapiens) + Sphingomyelin (homo sapiens)  (extracellular space)
   Genes: SGMS2

79. Ceramide Diffusion
   Ceramide (homo sapiens) [extracellular space] <-> Ceramide (homo sapiens) [cytosol]

80. Sphingomyelin synthase (homo sapiens)
   Ceramide (homo sapiens) + Phosphatidylcholine (homo sapiens) -> Diacylglycerol (homo sapiens) + Sphingomyelin (homo sapiens)  (cytosol)
   Genes: SGMS1
   MetaNetX MNXR104453

81. Sphingomyelin deacylase
   H2O + Sphingomyelin (homo sapiens) -> Rtotal c + Sphingosylphosphorylcholine (homo sapiens)  (cytosol)
   MetaNetX MNXR138831

82. Sphingomyelinase
   H2O + Sphingosylphosphorylcholine (homo sapiens) -> Choline phosphate + H+ + Sphingosine cytosol  (cytosol)
   Genes: SMPD2
   MetaNetX MNXR104451

83. Sphingosine kinase, EC 2.7.1.91
   ATP + Sphingosine cytosol -> ADP + H+ + Sphingosine 1-phosphate  (cytosol)
   Genes: SPHK2 or SPHK1
   MetaNetX MNXR104485

84. Sphinganine-1-phosphate palmitaldehyde-lyase Sphingolipid metabolism EC:4.1.2.27
   Sphingosine 1-phosphate -> Hexadecenal + Ethanolamine phosphate  (cytosol)
   Genes: SGPL1
   MetaNetX MNXR104367

85. Hexadecanal:NADP+ delta2-oxidoreductase EC:1.3.1.27
   Hexadecenal + H+ + NADPH -> Hexadecanal + NADP+  (cytosol)
   MetaNetX MNXR105474

86. Sphinganine phosphate lyase, EC 4.1.2.27
   Sphinganine 1 phosphate <-> Ethanolamine phosphate + Hexadecanal  (cytosol)
   Genes: SGPL1
   Rhea 18593, 18596; KEGG R02464; MetaNetX MNXR104365

87. Sphingosine 1-phosphate phosphatase, EC 3.1.3.4
   H2O + Sphingosine 1-phosphate -> Phosphate + Sphingosine cytosol  (cytosol)
   Genes: PLPP1 or LPIN2 or LPIN1 or LPIN3 or PLPP2 or PLPP3
   MetaNetX MNXR104282

88. Sphingomyelin Phosphodiesterase
   H2O + Sphingomyelin (homo sapiens) -> Choline phosphate + Ceramide (homo sapiens) + H+  (cytosol)
   Genes: SMPD3 or SMPD2 or SMPD4 or SMPD1 or ENPP7

89. Ceramide kinase
   ATP + Ceramide (homo sapiens) -> ADP + Ceramide 1-phosphate + H+  (cytosol)
   Genes: CERK or CERK
   MetaNetX MNXR96640

90. Phosphatidate Phosphatase
   Ceramide 1-phosphate + H2O -> Ceramide (homo sapiens) + Phosphate  (cytosol)
   Genes: PLPP1 or LPIN2 or PLPPR2 or PLPPR4 or PLPPR3 or LPIN3 or LPIN1 or PLPP2 or PLPP5 or PLPP3 or PLPP4

91. Sphingosine N-Acyltransferase
   CoA + Ceramide (homo sapiens) + H+ -> Acyl Coenzyme A-Ld-Sm-Pool + Sphingosine cytosol  (cytosol)
   Genes: CERS4 or CERS5 or CERS2 or CERS3 or CERS6 or CERS1

92. Sphingosine N-Acyltransferase
   Acyl Coenzyme A-Ld-Sm-Pool + Sphinganine -> CoA + Dihydroceramide (homo sapiens) + H+  (cytosol)
   Genes: CERS4 or CERS5 or CERS2 or CERS3 or CERS6 or CERS1

93. Dihydroceramide desaturase
   Dihydroceramide (homo sapiens) + FAD -> Ceramide (homo sapiens) + FADH2  (cytosol)
   Genes: DEGS1 or DEGS1 or DEGS2
   MetaNetX MNXR97387

94. Ceramide Glucosyltransferase
   Ceramide (homo sapiens) + UDPglucose -> Glucocerebroside (homo sapiens) + H+ + UDP  (cytosol)
   Genes: UGCG

95. Glucosylceramidase
   Glucocerebroside (homo sapiens) + H2O -> Ceramide (homo sapiens) + D-Glucose  (cytosol)
   Genes: GBA1 or GBA1 or GBA1 or GBA1 or GBA1
   MetaNetX MNXR100050

96. Sphingolipid C-4 Hydroxylase (Des2)
   Dihydroceramide (homo sapiens) + H+ + NADPH + O2 -> H2O + NADP+ + Phytoceramide  (cytosol)
   Genes: DEGS2

97. Ceramidase
   Dihydroceramide (homo sapiens) + H2O + H+ <-> Fatty-Acid-Ld-Sm-Pool + Sphinganine  (cytosol)
   Genes: ACER3 or ASAH1 or ACER1 or ACER2 or ASAH2

98. Dihydrosphingosine N-acyltransferase
   Rtotalcoa c + Sphinganine -> CoA + Dihydroceramide (homo sapiens) + H+  (cytosol)
   MetaNetX MNXR138256

99. Dihydroceramide desaturase
   Dihydroceramide (homo sapiens) + NADP+ -> Ceramide (homo sapiens) + H+ + NADPH  (cytosol)
   Genes: DEGS1 or DEGS1 or DEGS2
   MetaNetX MNXR97385

100. RE2675C
   Dihydroceramide (homo sapiens) + H+ + NADH + O2 -> Ceramide (homo sapiens) + 2 H2O + NAD+  (cytosol)

101. Sphingolipid long chain base kinase  sphinganine, EC 2.7.1.91
   ATP + Sphinganine -> ADP + H+ + Sphinganine 1 phosphate  (cytosol)
   Genes: SPHK2 or SPHK1
   Rhea 15467, 15466; KEGG R02976; MetaNetX MNXR104439

102. Sphinganine 1-phosphate phosphatase, EC 3.1.3.4, 3.1.3.-
   H2O + Sphinganine 1 phosphate -> Phosphate + Sphinganine  (cytosol)
   Genes: PLPP1 or SGPP1 or PLPP2 or PLPP3 or SGPP2
   Rhea 27514, 27515; KEGG R06520; MetaNetX MNXR104280

103. Sialidase, Nucleus (Neu3 Or Neu1)
   GD1a (homo sapiens) + H2O -> N-Acetylneuraminate + Ganglioside GM1 (homo sapiens)  (nucleus)
   Genes: NEU3 or NEU1

104. Sphingosine Kinase 2
   ATP + Sphinganine -> ADP + H+ + Sphinganine 1 phosphate  (nucleus)
   Genes: SPHK2

105. Phosphatidate Phosphatase
   H2O + Sphingosine 1-phosphate -> Phosphate + Sphingosine cytosol  (extracellular space)
   Genes: PLPP1

106. Arylsulfatase A
   H2O + Sulfatide galactocerebroside (homo sapiens) -> Galactocerebroside (homo sapiens) + H+ + Sulfate  (lysosome)
   Genes: ARSA
   MetaNetX MNXR95959

107. UDP-GlcNAc:betaGal beta-1,3-N-acetylglucosaminyltransferase 3, Golgi apparatus
   Galactocerebroside (homo sapiens) + UDPgalactose -> Digalactosylceramide + H+ + UDP  (golgi apparatus)
   Genes: B4GALT6
   MetaNetX MNXR96195

108. Galactosylceramide sulfotransferase, EC 2.8.2.11
   Digalactosylceramide + 3'-Phosphoadenylyl sulfate -> Digalactosylceramidesulfate + H+ + Adenosine 3',5'-bisphosphate  (golgi apparatus)
   Genes: GAL3ST1
   MetaNetX MNXR99926

109. Alkaline Ceramidase 1 (Acer1) Or Alkaline Ceramidase 3 (Acer3)
   Ceramide (homo sapiens) + H2O -> Rtotal c + Sphingosine cytosol  (endoplasmic reticulum)
   Genes: ACER1 or ACER3

110. Alkaline Ceramidase 2 (Acer2) Or Alkaline Ceramidase 3 (Acer3)
   Dihydroceramide (homo sapiens) + H2O -> Rtotal c + Sphinganine  (golgi apparatus)
   Genes: ACER2 or ACER3

111. Alkaline Ceramidase 3 (Acer3)
   H2O + Phytoceramide -> Rtotal c + Phytosphingosine  (endoplasmic reticulum)
   Genes: ACER3

112. Beta-Galactosidase, Lysosomal
   Ganglioside GM1 (homo sapiens) + H2O -> D-Galactose + Ganglioside GM2 (homo sapiens)  (lysosome)
   Genes: (CTSA and GLB1 and GALNS and NEU1 and PSAP) or (CTSA and GLB1 and GALNS and NEU1 and GM2A) or (CTSA and GLB1 and PSAP) or (CTSA and GLB1 and GM2A)

113. Hexosaminidase A, Lysosomal
   Ganglioside GM2 (homo sapiens) + H2O -> N-Acetyl-D-galactosamine + Ganglioside GM3 (homo sapiens)  (lysosome)
   Genes: HEXA and HEXB and GM2A

114. Sialidase, Lysosomal (Neu1)
   Ganglioside GM3 (homo sapiens) + H2O -> N-Acetylneuraminate + Galactosyl glucosyl ceramide  (lysosome)
   Genes: GLB1 and NEU1 and CTSA and GALNS

115. Sialidase, Plasma Membrane (Neu3)
   GD1c (homo sapiens) + H2O -> N-Acetylneuraminate + GM1b (homo sapiens)  (extracellular space)

116. Sialidase, Plasma Membrane (Neu3)
   GM1b (homo sapiens) + H2O -> N-Acetylneuraminate + GA1 (homo sapiens)  (extracellular space)
   Genes: NEU3

117. Sialidase, Plasma Membrane (Neu3)
   GQ1b (homo sapiens) + H2O -> N-Acetylneuraminate + GT1b (homo sapiens)  (extracellular space)
   Genes: NEU3

118. Sialidase, Plasma Membrane (Neu3)
   GT1b (homo sapiens) + H2O -> N-Acetylneuraminate + GD1b (homo sapiens)  (extracellular space)
   Genes: NEU3

119. Sialidase, Plasma Membrane (Neu3)
   GD1b (homo sapiens) + H2O -> N-Acetylneuraminate + Ganglioside GM1 (homo sapiens)  (extracellular space)
   Genes: NEU3

120. Sphingosine Kinase 1
   ATP + Phytosphingosine -> ADP + H+ + Phytosphingosine-1-Phosphate  (cytosol)
   Genes: SPHK1

121. Sphingosine-1-Phosphate Lyase 1 (Phytosphingosine-1-Phosphate, Cytosol)
   Phytosphingosine-1-Phosphate -> Ethanolamine phosphate + 2-Hydroxyhexadecanal  (cytosol)

122. Sphingosine Kinase 2
   ATP + Sphingosine cytosol -> ADP + H+ + Sphingosine 1-phosphate  (nucleus)
   Genes: SPHK2

123. Galactosylceramide sulfotransferase
   Galactocerebroside (homo sapiens) + 3'-Phosphoadenylyl sulfate -> H+ + Adenosine 3',5'-bisphosphate + Sulfatide galactocerebroside (homo sapiens)  (golgi apparatus)
   Genes: GAL3ST1
   MetaNetX MNXR99924

124. Ganglioside O-acetylation
   Acetyl-CoA + GD3 (homo sapiens) -> CoA + 9-O-Acetylated GD3 (homo sapiens)  (cytosol)
   Genes: SLC33A1
   MetaNetX MNXR100036

125. Ganglioside O-acetylation
   Acetyl-CoA + GT3 (homo sapiens) -> CoA + 9-O-Acetylated GT3 (homo sapiens)  (cytosol)
   Genes: SLC33A1
   MetaNetX MNXR100038

126. N-acetylgalactosaminidase, alpha-
   Alpha GalNAc globoside (homo sapiens) + H+ + UDP -> Globoside (homo sapiens) + UDP-N-acetyl-D-galactosamine  (lysosome)
   Genes: NAGA
   MetaNetX MNXR100055

127. Sphingoid base phosphate phosphatase  sphinganine 1 phosphatase   endoplasmic reticulum, EC 3.1.3.4, 3.1.3.-
   H2O + Sphinganine 1 phosphate -> Phosphate + Sphinganine  (endoplasmic reticulum)
   Genes: SGPP1
   Rhea 27514, 27515; KEGG R06520; MetaNetX MNXR104280

128. Serine C palmitoyltransferase, EC 2.3.1.50
   H+ + Palmitoyl-CoA (n-C16:0CoA) + L-Serine -> 3 Dehydrosphinganine + CO2 + CoA  (cytosol)
   Genes: SPTLC1 and SPTLC2 and SPTLC3
   Rhea 14761, 14763; KEGG R01281; MetaNetX MNXR104347

129. 3 Dehydrosphinganine reductase, EC 1.1.1.102
   3 Dehydrosphinganine + H+ + NADPH -> NADP+ + Sphinganine  (cytosol)
   Genes: KDSR
   Rhea 22641, 22640; KEGG R02978; MetaNetX MNXR94866

130. Sphingomyelin phosphodiesterase 3, neutral membrane (neutral sphingomyelinase II)
   H2O + Sphingomyelin (homo sapiens) -> Choline phosphate + Ceramide (homo sapiens) + H+  (lysosome)
   Genes: SMPD3 or SMPD3 or SMPD1
   MetaNetX MNXR104449

131. Ceramide Cholinephosphotransferase
   CDPcholine + Ceramide (homo sapiens) -> CMP + H+ + Sphingomyelin (homo sapiens)  (endoplasmic reticulum)

132. Sphingomyelin phosphodiesterase 3, neutral membrane (neutral sphingomyelinase II)
   H2O + Sphingomyelin (homo sapiens) -> Choline phosphate + Ceramide (homo sapiens) + H+  (golgi apparatus)
   Genes: SMPD3 or SMPD3 or ENPP7 or SMPD4
   MetaNetX MNXR104449

133. Sphingomyelin Synthase 1 Or Sphingomyelin Synthase 2
   Ceramide (homo sapiens) + Phosphatidylcholine (homo sapiens) -> Diacylglycerol (homo sapiens) + Sphingomyelin (homo sapiens)  (golgi apparatus)
   Genes: SGMS2 or SGMS1

134. Sphingomyelin Synthase
   Ceramide (homo sapiens) + Phosphatidylcholine (homo sapiens) -> Diacylglycerol (homo sapiens) + Sphingomyelin (homo sapiens)  (nucleus)

135. Neutral Sphingomyelinase
   H2O + Sphingomyelin (homo sapiens) -> Choline phosphate + Ceramide (homo sapiens) + H+  (nucleus)
   Genes: SMPD3